Glycerophospholipid metabolism in an organism or community that the file does not name
Subsystem of GCF_900114575.1 (pascalaldo/bigg_models_data), a genome-scale metabolic model of an organism or community that the file does not name. It holds 11 reactions and 9 genes.
The model file names no subsystems; reactions are grouped by the subsystem or pathway that their identifiers have in BiGG, VMH, KEGG or MetaCyc, so a group may be only a fragment of its pathway.

1. Cardiolipin synthase (n-C16:0)
   2 Phosphatidylglycerol (dihexadecanoyl, n-C16:0) <-> Cardiolipin (tetrahexadecanoyl, n-C16:0) + Glycerol  (cytosol)
   Genes: CLOINNGCF_900114575_01335
   MetaNetX MNXR96784

2. CLS
   CDP-1,2-dihexadecanoylglycerol + Phosphatidylglycerol (dihexadecanoyl, n-C16:0) <-> Cardiolipin (tetrahexadecanoyl, n-C16:0) + CMP + H+  (cytosol)

3. Diacylglycerol kinase (n-C16:0), EC 2.7.1.107
   1,2-Diacyl-sn-glycerol (dihexadecanoyl, n-C16:0) + ATP -> ADP + H+ + 1,2-dihexadecanoyl-sn-glycerol 3-phosphate  (cytosol)
   Genes: CLOINNGCF_900114575_11665
   MetaNetX MNXR97094

4. CDP-diacylglycerol synthetase (n-C16:0), EC 2.7.7.41
   CTP + H+ + 1,2-dihexadecanoyl-sn-glycerol 3-phosphate -> CDP-1,2-dihexadecanoylglycerol + Diphosphate  (cytosol)
   Genes: CLOINNGCF_900114575_20360 or CLOINNGCF_900114575_20460
   MetaNetX MNXR97157

5. Phosphatidylglycerol synthase (n-C16:0), EC 2.7.8.5
   CDP-1,2-dihexadecanoylglycerol + Glycerol 3-phosphate -> CMP + H+ + Phosphatidylglycerophosphate (dihexadecanoyl, n-C16:0)  (cytosol)
   Genes: CLOINNGCF_900114575_04020
   MetaNetX MNXR102592

6. Glycerol 3 phosphate dehydrogenase  NAD, EC 1.1.1.8, 1.1.1.94
   Dihydroxyacetone phosphate + H+ + NADH <-> Glycerol 3-phosphate + NAD+  (cytosol)
   Genes: CLOINNGCF_900114575_00395 or CLOINNGCF_900114575_02365 or CLOINNGCF_900114575_11520
   Rhea 11092, 11093; KEGG R00842; MetaNetX MNXR99876

7. Phosphatidylglycerol phosphate phosphatase (periplasm, n-C16:0), EC 3.1.3.27
   H2O + Phosphatidylglycerophosphate (dihexadecanoyl, n-C16:0) -> Phosphatidylglycerol (dihexadecanoyl, n-C16:0) + Phosphate  (periplasm)
   MetaNetX MNXR102563

8. Cardiolipin synthase (periplasmic, n-C16:0)
   2 Phosphatidylglycerol (dihexadecanoyl, n-C16:0) <-> Cardiolipin (tetrahexadecanoyl, n-C16:0) + Glycerol  (periplasm)
   MetaNetX MNXR96784

9. Cardiolipin hydrolase (periplasm, n-C16:0)
   Cardiolipin (tetrahexadecanoyl, n-C16:0) + H2O -> H+ + 1,2-dihexadecanoyl-sn-glycerol 3-phosphate + Phosphatidylglycerol (dihexadecanoyl, n-C16:0)  (periplasm)
   MetaNetX MNXR96777

10. Phosphatidate phosphatase (periplasmic, n-C16:0), EC 3.1.3.4
   H2O + 1,2-dihexadecanoyl-sn-glycerol 3-phosphate -> 1,2-Diacyl-sn-glycerol (dihexadecanoyl, n-C16:0) + Phosphate  (periplasm)
   MetaNetX MNXR102350

11. Sulfite reductase
   5 H+ + 3 NADH + Sulfite -> 3 H2O + Hydrogen sulfide + 3 NAD+  (cytosol)
   Genes: CLOINNGCF_900114575_13440
   KEGG R10146; MetaNetX MNXR104457

Genes: CLOINNGCF_900114575_01335, CLOINNGCF_900114575_11665, CLOINNGCF_900114575_20360, CLOINNGCF_900114575_20460, CLOINNGCF_900114575_00395, CLOINNGCF_900114575_02365, CLOINNGCF_900114575_11520, CLOINNGCF_900114575_04020, CLOINNGCF_900114575_13440